Organism: Saccharomyces cerevisiae
Category: Metabolite Pathway / Metabolic

Summary:
The biosynthesis of cardiolipin (CL) begins in the endoplasmic reticulum. Glycerone phosphate interacts with an NADPH resulting in the release of NADP and glycerol 3-phosphate. Glycerol 3-phosphate reacts with glycerol-3-phosphate O-acyltransferase resulting in the release of 1-acyl-sn-glycerol 3-phosphate (lysophosphatidic acid or LysoPA). The resulting compound reacts with an acyl-CoA via lysophosphatidate acyltransferase, resulting in the release of a phosphatidic acid (PA or 1,2-diacyl-sn-glycerol 3-phosphate). Phosphatidic acid is transported to the mitochondrial outer membrane. Once in, it gets transported into the mitochondrial inner membrane. The phosphatidic acid reacts with cytidine triphosphate through a phosphatidate cytidyltransferase resulting in the release of a CDP-diacylglycerol (CDP-DG). The resulting compound reacts with a glycerol 3-phosphate through a CDP-diacylglycerol-glycerol-3-phosphate 3-phosphatidyltransferase resulting in the release of cytidine monophosphate and phosphatidylglycerophosphate (PGP). PGP reacts with phosphatidylglycerophosphatase GEP4 resulting in the release of phosphatidylglycerol (PG). PG reacts with a CDP-DG through a cardiolipin synthase resulting in the release of CL and cytidine monophosphate. Cardiolipin remodelling begins with the removal of an acyl chain to form 1-monolysocardiolipin (1-MLCL) via the lipase Cld1p. This is followed by the enzyme Taz1p transferring an acyl chain from a phospholipid (e.g. phosphatidylcholine) to reform cardiolipin.

Reactions:
1. Hydrogen Ion + Glycerone phosphate + NADPH => NADP + Glycerol 3-phosphate
2. (2E)-Hexadecenoyl-CoA + Glycerol 3-phosphate => Coenzyme A + 1-palmitoylglycerol 3-phosphate; catalyst: Glycerol-3-phosphate O-acyltransferase (GPT2, SCT1)
3. Palmityl-CoA + 1-palmitoylglycerol 3-phosphate => Coenzyme A + PA(10:0/14:1(9Z)); catalyst: oleoyl-CoA: lysophosphatidate acyltransferase (LOA1, ALE1, TGL4, SLC1, TGL5)
4. Transport: PA(10:0/14:1(9Z)) [Endoplasmic Reticulum] => PA(10:0/14:1(9Z)) [Mitochondrial Outer Membrane]; transporter: ERMES COMPLEX (MMM1, MDM12, MDM10, MDM34)
5. Transport: PA(10:0/14:1(9Z)) [Mitochondrial Outer Membrane] => PA(10:0/14:1(9Z)) [Inner Membrane]; transporter: Ups1/Mdm35p heterodimer (UPS1, MDM35)
6. Cytidine triphosphate + PA(10:0/14:1(9Z)) + Hydrogen Ion => CDP-DG(10:0/14:1(9Z)) + Pyrophosphate; catalyst: Phosphatidate cytidylyltransferase (CDS1, TAM41); EC 2.7.7.41
7. CDP-DG(10:0/14:1(9Z)) + Glycerol 3-phosphate => Cytidine monophosphate + PGP(16:0/16:0) + Hydrogen Ion; catalyst: CDP-diacylglycerol--glycerol-3-phosphate 3-phosphatidyltransferase (PGS1); EC 2.7.8.5
8. Water + PGP(16:0/16:0) => PG(16:0/16:0) + Phosphate; catalyst: Phosphatidylglycerophosphatase GEP4, mitochondrial (GEP4); EC 3.1.3.27
9. PG(16:0/16:0) + CDP-DG(20:0/26:0) => Cytidine monophosphate + Hydrogen Ion + CL(10:0/14:1(9Z)/20:0/26:0); catalyst: Cardiolipin synthase (CMP-forming) (CRD1); EC 2.7.8.41
10. CL(10:0/14:1(9Z)/20:0/26:0) => CL(10:0/14:1(9Z)/20:0/26:0) (the change is not specified)
11. CL(10:0/14:1(9Z)/20:0/26:0) => 1-MLCL(0:0/10:0/14:1(9Z)/20:0); catalyst: lipase Cldp1 (CENPK1137D_3078)
12. 1-MLCL(0:0/10:0/14:1(9Z)/20:0) => 2-MLCL(10:0/14:1(9Z)/20:0/0:0)
13. 2-MLCL(10:0/14:1(9Z)/20:0/0:0) => 2-MLCL(10:0/14:1(9Z)/20:0/0:0) (the change is not specified)
14. 2-MLCL(10:0/14:1(9Z)/20:0/0:0) => CL(10:0/14:1(9Z)/20:0/26:0); catalyst: transacylase Taz1p (CENPK1137D_1833)

Proteins:
Glycerol-3-phosphate O-acyltransferase 2 (GPT2, P36148); Glycerol-3-phosphate O-acyltransferase 1 (SCT1, P32784); acyl-CoA:lyso-phospholipid acyltransferase (ALE1, Q08548); Probable 1-acyl-sn-glycerol-3-phosphate acyltransferase (SLC1, P33333); Lipase 4 (TGL4, P36165); Lysophosphatidic acid:oleoyl-CoA acyltransferase 1 (LOA1, Q06508); Lipase 5 (TGL5, Q12043); CDP-diacylglycerol--glycerol-3-phosphate 3-phosphatidyltransferase (PGS1, P25578); Phosphatidate cytidylyltransferase, mitochondrial (TAM41, P53230); Phosphatidylglycerophosphatase GEP4, mitochondrial (GEP4, P38812); Protein UPS1, mitochondrial (UPS1, Q05776); Mitochondrial distribution and morphology protein 34 (MDM34, P53083); Phosphatidate cytidylyltransferase (CDS1, P38221); Mitochondrial distribution and morphology protein 35 (MDM35, O60200); Maintenance of mitochondrial morphology protein 1 (MMM1, P41800); Mitochondrial distribution and morphology protein 10 (MDM10, P18409); Mitochondrial distribution and morphology protein 12 (MDM12, Q92328); Cardiolipin synthase (CMP-forming) (CRD1, Q07560); lipase Cldp1 (CENPK1137D_3078, N1P9W4); transacylase Taz1p (CENPK1137D_1833, N1NWI7)

Metabolites:
(2E)-Hexadecenoyl-CoA; 1-MLCL(0:0/10:0/14:1(9Z)/20:0); 1-palmitoylglycerol 3-phosphate; 2-MLCL(10:0/14:1(9Z)/20:0/0:0); CDP-DG(10:0/14:1(9Z)); CDP-DG(20:0/26:0); CL(10:0/14:1(9Z)/20:0/26:0); Coenzyme A; Cytidine monophosphate; Cytidine triphosphate; Glycerol 3-phosphate; Glycerone phosphate; Hydrogen Ion; NADP; NADPH; PA(10:0/14:1(9Z)); PG(16:0/16:0); PGP(16:0/16:0); Palmityl-CoA; Phosphate; Pyrophosphate; Water

References:
PMID 8196651, PMID 7961476, PMID 15210723, PMID 7476212, PMID 8789261, PMID 9169874, PMID 11544256, PMID 8196765, PMID 24374639, PMID 7608137, PMID 1332308, PMID 8972579, PMID 8203164

Pathway: Cardiolipin Biosynthesis CL(10:0/14:1(9Z)/20:0/26:0) (SMP0003879, PW004677)